Glyoxylate and dicarboxylate metabolism in an organism or community that the file does not name
Subsystem of lane122s000606_bin.2.s (franciscozorrilla/soil_auxo), a genome-scale metabolic model of an organism or community that the file does not name. It holds 4 reactions and 3 genes.
The model file names no subsystems; reactions are grouped by the subsystem or pathway that their identifiers have in BiGG, VMH, KEGG or MetaCyc, so a group may be only a fragment of its pathway.

reaction | equation | compartment | EC | gene rule | PMID
Glycolate oxidase | Glycolate + O2 => Glyoxylate + Hydrogen peroxide | cytosol | 1.1.3.15 | NODE_26_length_11174_cov_1_260611_3 | -
Glyoxylate oxidase | Glyoxylate + H2O + NAD+ => 2 H+ + NADH + Oxalate | cytosol | - | NODE_96_length_7012_cov_0_745350_4 | -
Serine-glyoxilate aminotransferase | Glyoxylate + L-Serine <=> Glycine + Hydroxypyruvate | cytosol | 2.6.1.45 | - | -
Glycine oxidase | Glycine + H2O + O2 => Glyoxylate + Hydrogen peroxide + Ammonium | cytosol | 1.4.3.19, 1.4.3.3 | NODE_1113_length_1367_cov_1_203876_1 | -